Pyrimidine metabolism in Staphylococcus haemolyticus JCSC1435
Subsystem of 279808.8 (emmamglass/PATHGENN), a genome-scale metabolic model of Staphylococcus haemolyticus JCSC1435. It holds 73 reactions and 59 genes.
The model file names no subsystems; reactions are grouped by the subsystem or pathway that their identifiers have in BiGG, VMH, KEGG or MetaCyc, so a group may be only a fragment of its pathway.
The model names genes by KEGG entries, such as sxl:SXYLSMQ121_1760. These are probably homologs, not this organism's own genes.

- 2',3'-Cyclic UMP + H2O ⇌ 3'-UMP + H+ in the cytosol. 2',3'-Cyclic UMP 3'-nucleotidohydrolase (EC 3.1.4.16), encoded by sxl:SXYLSMQ121_1760 or sha:SH0317 or sha:SH2452 or asan:AWM72_03730.
- H2O + 3'-UMP → Uridine + Phosphate in the cytosol. 3'-nucleotidase (3'-UMP) (EC 3.1.3.6), encoded by sxl:SXYLSMQ121_1760 or sha:SH0317 or sha:SH2452 or asan:AWM72_03730.
- ITP + Uridine ⇌ IDP + H+ + UMP in the cytosol. ITP:uridine 5'-phosphotransferase (EC 2.7.1.48), encoded by dva:DAD186_15460 or sha:SH1308.
- ITP + Cytidine ⇌ CMP + H+ + IDP in the cytosol. ITP:cytidine 5'-phosphotransferase (EC 2.7.1.48), encoded by dva:DAD186_15460 or sha:SH1308.
- UMP + H2O → Phosphate + Uridine in the cytosol. Rxnqt-4150 (EC 3.1.3.5), encoded by bxi:BK049_03570 or sdp:NCTC12225_02140 or sha:SH2452 or bsm:BSM4216_1279 or asan:AWM72_03730 or hyz:AXW84_04670.
- Uridine + dUTP ⇌ H+ + UMP + dUDP in the cytosol. dUTP:uridine 5'-phosphotransferase (EC 2.7.1.48), encoded by dva:DAD186_15460 or sha:SH1308.
- dGTP + Uridine ⇌ H+ + UMP + dGDP in the cytosol. dGTP:uridine 5'-phosphotransferase (EC 2.7.1.48), encoded by dva:DAD186_15460 or sha:SH1308.
- GTP + Uridine ⇌ GDP + H+ + UMP in the cytosol. GTP:uridine 5'-phosphotransferase (EC 2.7.1.48), encoded by dva:DAD186_15460 or sha:SH1308.
- UTP + Uridine ⇌ UDP + H+ + UMP in the cytosol. UTP:uridine 5'-phosphotransferase (EC 2.7.1.48), encoded by dva:DAD186_15460 or sha:SH1308.
- Uridine + dCTP ⇌ H+ + UMP + dCDP in the cytosol. dCTP:uridine 5'-phosphotransferase (EC 2.7.1.48), encoded by dva:DAD186_15460 or sha:SH1308.
- Uridine + TTP ⇌ H+ + UMP + dTDP in the cytosol. dTTP:uridine 5'-phosphotransferase (EC 2.7.1.48), encoded by dva:DAD186_15460 or sha:SH1308.
- ATP + Uridine ⇌ ADP + H+ + UMP in the cytosol. ATP:uridine 5'-phosphotransferase (EC 2.7.1.48), encoded by dva:DAD186_15460 or sha:SH1308.
- dATP + Uridine ⇌ H+ + UMP + dADP in the cytosol. dATP:uridine 5'-phosphotransferase (EC 2.7.1.48), encoded by dva:DAD186_15460 or sha:SH1308.
- ATP + H+ + UMP ⇌ ADP + UDP in the cytosol. Ump Kinase (EC 2.7.4.14, 2.7.4.22, 2.7.4.4), encoded by sha:SH1434 or shh:ShL2_01589.
- dATP + Cytidine ⇌ CMP + H+ + dADP in the cytosol. dATP:cytidine 5'-phosphotransferase (EC 2.7.1.48), encoded by dva:DAD186_15460 or sha:SH1308.
- ATP + H+ + dTMP ⇌ dTDP + ADP in the cytosol. Thymidylate Kinase (EC 2.7.4.12, 2.7.4.13, 2.7.4.9), encoded by sha:SH2529 or fri:FraEuI1c_0317.
- TTP + Cytidine ⇌ CMP + H+ + dTDP in the cytosol. dTTP:cytidine 5'-phosphotransferase (EC 2.7.1.48), encoded by dva:DAD186_15460 or sha:SH1308.
- ATP + dTDP ⇌ ADP + TTP in the cytosol. Dtdp Phosphotransferase (EC 2.7.4.6), encoded by sha:SH1445.
- CDP + trdrd ⇌ dCDP + H2O + trdox in the cytosol. 2'-Deoxycytidine diphosphate:oxidized-thioredoxin 2'-oxidoreductase (EC 1.17.4.1), encoded by sha:SH2161 or pzi:CWO85_01355 or sha:SH2162.
- dCTP + Cytidine ⇌ CMP + H+ + dCDP in the cytosol. dCTP:cytidine 5'-phosphotransferase (EC 2.7.1.48), encoded by dva:DAD186_15460 or sha:SH1308.
- ATP + H+ + dCMP ⇌ ADP + dCDP in the cytosol. Cytidylate Kinase (EC 2.7.4.14, 2.7.4.25), encoded by sha:SH1434.
- ATP + dCDP ⇌ ADP + dCTP in the cytosol. Dcdp Phosphotransferase (EC 2.7.4.6), encoded by sha:SH1445.
- dCTP + H2O → PPi + 2 H+ + dCMP in the cytosol. dCTP nucleotidohydrolase (EC 3.6.1.12, 3.6.1.65, 3.6.1.9), encoded by acom:CEW83_07045.
- dCMP + H2O → Deoxycytidine + Phosphate in the cytosol. 5'-Nucleotidase (Dcmp) (EC 3.1.3.-, 3.1.3.5), encoded by bxi:BK049_03570 or sdp:NCTC12225_02140 or gag:Glaag_2235 or sha:SH2452 or bsm:BSM4216_1279 or asan:AWM72_03730 or hyz:AXW84_04670.
- ATP + Deoxycytidine ⇌ ADP + H+ + dCMP in the cytosol. ATP:deoxycitidine 5'-phosphotransferase (EC 2.7.1.145, 2.7.1.74), encoded by sha:SH2436.
- H2O + H+ + dCMP ⇌ NH3 + dUMP in the cytosol. Dcmp Aminohydrolase (EC 3.5.4.12), encoded by sha:SH1326.
- dUMP + H2O → Phosphate + Deoxyuridine in the cytosol. 5'-Nucleotidase (Dump) (EC 3.1.3.5), encoded by bxi:BK049_03570 or sdp:NCTC12225_02140 or gag:Glaag_2235 or sha:SH2452 or bsm:BSM4216_1279 or asan:AWM72_03730 or hyz:AXW84_04670.
- Deoxyuridine + Phosphate ⇌ Uracil + deoxyribose-1-phosphate in the cytosol. deoxyuridine:orthophosphate 2-deoxy-D-ribosyltransferase (EC 2.4.2.1, 2.4.2.23, 2.4.2.3), encoded by sha:SH0896 or sha:SH0898.
- Uracil + PRPP → PPi + H+ + UMP in the cytosol. UMP diphosphorylase (EC 2.4.2.9), encoded by sha:SH0923 or sha:SH1716.
- Phosphate + Uridine ⇌ Uracil + Ribose 1-phosphate in the cytosol. Uridine:Phosphate Alpha-D-Ribosyltransferase (EC 2.4.2.2, 2.4.2.3), encoded by sha:SH0898.
- Cytosine + Ribose 1-phosphate → Phosphate + Cytidine in the cytosol. Cytidine:orthophosphate alpha-D-ribosyltransferase (EC 2.4.2.2), encoded by sha:SH0898.
- UTP + Cytidine ⇌ UDP + CMP + H+ in the cytosol. UTP:cytidine 5'-phosphotransferase (EC 2.7.1.48), encoded by dva:DAD186_15460 or sha:SH1308.
- dUTP + Cytidine ⇌ CMP + H+ + dUDP in the cytosol. dUTP:cytidine 5'-phosphotransferase (EC 2.7.1.48), encoded by dva:DAD186_15460 or sha:SH1308.
- UDP + trdrd ⇌ dUDP + trdox + H2O in the cytosol. 2'-Deoxyuridine 5'-diphosphate:oxidized-thioredoxin (EC 1.17.4.1), encoded by sha:SH2161 or pzi:CWO85_01355 or sha:SH2162.
- ATP + H+ + dUMP ⇌ ADP + dUDP in the cytosol. ATP:dUMP phosphotransferase (EC 2.7.4.4, 2.7.4.9), encoded by sha:SH2529 or fri:FraEuI1c_0317.
- ATP + dUDP ⇌ ADP + dUTP in the cytosol. Dudp Phosphotransferase (EC 2.7.4.6), encoded by sha:SH1445.
- dUTP + H2O → PPi + 2 H+ + dUMP in the cytosol. Dutp Pyrophosphatase (EC 3.6.1.19, 3.6.1.23), encoded by sha:SH2368 or sha:SH1810.
- ATP + Deoxyuridine ⇌ ADP + H+ + dUMP in the cytosol. ATP:deoxyuridine 5'-phosphotransferase (EC 2.7.1.21), encoded by sha:SH0916.
- 5-10-Methylenetetrahydrofolate + dUMP → Dihydrofolate + dTMP in the cytosol. 5,10-Methylenetetrahydrofolate:dUMP C-methyltransferase (EC 2.1.1.45), encoded by sha:SH1479.
- dTMP + H2O → Thymidine + Phosphate in the cytosol. 5'-nucleotidase (dTMP) (EC 3.1.3.35, 3.1.3.5), encoded by bxi:BK049_03570 or sdp:NCTC12225_02140 or gag:Glaag_2235 or sha:SH2452 or bsm:BSM4216_1279 or asan:AWM72_03730 or hyz:AXW84_04670.
- Thymidine + ATP ⇌ dTMP + ADP + H+ in the cytosol. ATP:thymidine 5'-phosphotransferase (EC 2.7.1.21), encoded by sha:SH0916.
- 5-10-Methylenetetrahydrofolate + dUMP + FADH2 ⇌ FAD + Tetrahydrofolate + dTMP in the cytosol. 5,10-Methylenetetrahydrofolate,Nadph:Dump C-Methyltransferase (EC 2.1.1.148), encoded by cep:Cri9333_4639.
- Phosphate + Thymidine ⇌ deoxyribose-1-phosphate + Thymine in the cytosol. Thymidine:Phosphate Deoxy-Alpha-D-Ribosyltransferase (EC 2.4.2.2, 2.4.2.4), encoded by sha:SH0898.
- 5-Methylcytosine + H2O + H+ ⇌ Thymine + NH3 in the cytosol. 5-Methylcytosine aminohydrolase (EC 3.5.4.1), encoded by sfa:Sfla_2548.
- NADPH + H+ + trdox ⇌ NADP + trdrd in the cytosol. Thioredoxin Reductase (Nadph) (EC 1.6.4.5, 1.8.1.9), encoded by sha:SH2125 or mgi:Mflv_3670 or elm:ELI_0642 or sphz:E3D81_00260 or nmk:CHR53_22180 or sha:SH1432 or taci:TDSAC_0959 or rpa:RPA3954 or tsm:ASU32_13775.
- dGTP + Cytidine ⇌ CMP + H+ + dGDP in the cytosol. dGTP:cytidine 5'-phosphotransferase (EC 2.7.1.48), encoded by dva:DAD186_15460 or sha:SH1308.
- ATP + Cytidine ⇌ ADP + CMP + H+ in the cytosol. ATP:cytidine 5'-phosphotransferase (EC 2.7.1.-, 2.7.1.213, 2.7.1.48), encoded by dva:DAD186_15460 or sha:SH1308.
- GTP + Cytidine ⇌ GDP + CMP + H+ in the cytosol. GTP:cytidine 5'-phosphotransferase (EC 2.7.1.-, 2.7.1.48), encoded by dva:DAD186_15460 or sha:SH1308.
- H2O + H+ + Cytidine ⇌ NH3 + Uridine in the cytosol. Cytidine Deaminase (EC 3.5.4.5), encoded by sha:SH1348.
- H2O + H+ + Deoxycytidine ⇌ NH3 + Deoxyuridine in the cytosol. Deoxycytidine aminohydrolase (EC 3.5.4.14, 3.5.4.5), encoded by sha:SH1348.
- H2O + dCDP → Phosphate + 2 H+ + dCMP in the cytosol. dCDP nucleotidohydrolase (EC 3.6.1.12, 3.6.1.6), encoded by acom:CEW83_07045.
- 2',3'-Cyclic CMP + H2O ⇌ 3'-CMP + H+ in the cytosol. 2',3'-Cyclic CMP 3'-nucleotidohydrolase (EC 3.1.4.16), encoded by sxl:SXYLSMQ121_1760 or sha:SH0317 or sha:SH2452 or asan:AWM72_03730.
- H2O + 3'-CMP → Cytidine + Phosphate in the cytosol. 3'-nucleotidase (3'-cMP) (EC 3.1.3.6), encoded by sxl:SXYLSMQ121_1760 or sha:SH0317 or sha:SH2452 or asan:AWM72_03730.
- Cytosine + H2O + H+ → NH3 + Uracil in the cytosol. Cytosine aminohydrolase (EC 3.5.4.1), encoded by sfa:Sfla_2548.
- CMP + H2O → Phosphate + Cytidine in the cytosol. Cytidine-5'-Monophosphate Phosphohydrolase (EC 3.1.3.5, 3.1.3.91), encoded by bxi:BK049_03570 or sdp:NCTC12225_02140 or sha:SH2452 or bsm:BSM4216_1279 or asan:AWM72_03730 or hyz:AXW84_04670.
- Orotidylic acid + H+ → CO2 + UMP in the cytosol. ODCase (EC 4.1.1.23), encoded by sha:SH1710.
- UDP-glucose + H2O → Glucose-1-phosphate + 2 H+ + UMP in the cytosol. Udpglucose Pyrophosphohydrolase (EC 3.6.1.45, 3.6.1.8, 3.6.1.9), encoded by cug:C1N91_03625.
- Hydracrylic acid + NADP ⇌ 3-Oxopropanoate + NADPH + H+ in the cytosol. 3-Hydroxypropionate:Nadp+ Oxidoreductase (EC 1.1.1.-, 1.1.1.298), encoded by cthe:Chro_2771 or bex:A11Q_1626.
- H2O + 2 ATP + L-Glutamine + H2CO3 → Carbamoylphosphate + 2 ADP + Phosphate + L-Glutamate + 2 H+ in the cytosol. CARBPSYN-RXN (EC 6.3.5.5), encoded by sha:SH1712 or sha:SH0383 or haxi:HAALTHF_04080n or sha:SH1711.
- L-Aspartate + Carbamoylphosphate → Phosphate + H+ + N-Carbamoyl-L-aspartate in the cytosol. ASPCARBTRANS-RXN (EC 2.1.3.2), encoded by sha:SH1714.
- N-Carbamoyl-L-aspartate + H+ ⇌ H2O + S-Dihydroorotate in the cytosol. Dihydroorotase (EC 3.5.2.3), encoded by sha:SH1713.
- S-Dihydroorotate + NAD ⇌ Orotate + NADH + H+ in the cytosol. (S)-Dihydroorotate:Nad+ Oxidoreductase (EC 1.3.1.14, 1.3.3.2), encoded by metz:METMT2_1214.
- PPi + H+ + Orotidylic acid ⇌ PRPP + Orotate in the cytosol. OPRT (EC 2.4.2.10), encoded by sha:SH1709.
- O2 + S-Dihydroorotate → H2O2 + Orotate in the cytosol. Dihydroorotate Dehydrogenase (Ambiguous) (EC 1.3.3.1, 1.3.98.1), encoded by sha:SH0471.
- ATP + CMP + H+ ⇌ ADP + CDP in the cytosol. Cytidylate Kinase (EC 2.7.4.14, 2.7.4.25), encoded by sha:SH1434.
- ATP + CDP ⇌ ADP + CTP in the cytosol. ATP:CDP phosphotransferase (EC 2.7.4.6), encoded by sha:SH1445.
- CTP + H2O → PPi + CMP + 2 H+ in the cytosol. Ctp Diphosphohydrolase (Diphosphate-Forming) (EC 3.6.1.-, 3.6.1.65, 3.6.1.8), encoded by cug:C1N91_03625.
- UppppU + H2O → UTP + H+ + UMP in the cytosol. P1,P4-Bis(5'-Uridyl)-Tetraphosphate Uridylohydrolase (EC 3.6.1.17), encoded by ppe:PEPE_0383.
- UTP + H2O + ATP + L-Glutamine → CTP + ADP + Phosphate + L-Glutamate + 2 H+ in the cytosol. CTP synthase (EC 6.3.4.2), encoded by sha:SH0908 or hhm:BN341_18130 or mst:Msp_0453.
- ATP + NH3 + UTP → ADP + Phosphate + CTP + 2 H+ in the cytosol. Utp:Ammonia Ligase (Adp-Forming) (EC 6.3.4.2), encoded by sha:SH0908 or hhm:BN341_18130 or mst:Msp_0453.
- H2O + UTP → PPi + 2 H+ + UMP in the cytosol. Uridine triphosphate pyrophosphohydrolase (EC 3.6.1.19, 3.6.1.8), encoded by cug:C1N91_03625.
- ATP + UDP ⇌ ADP + UTP in the cytosol. ATP:UDP phosphotransferase (EC 2.7.4.6), encoded by sha:SH1445.
- 2'-Deoxy-5-hydroxymethylcytidine-5'-diphosphate + ATP ⇌ 2'-Deoxy-5-hydroxymethylcytidine-5'-triphosphate + ADP in the cytosol. Atp:2'-Deoxy-5-Hydroxymethylcytidine-5'-Diphosphate Phosphotransferase (EC 2.7.4.6), encoded by sha:SH1445.